Folate metabolism in Escherichia coli KTE71
Subsystem of AGORA2 Escherichia coli KTE71, a genome-scale metabolic model of Escherichia coli KTE71, version 2.01. It holds 29 reactions and 32 genes.

1. 4-amino-4-deoxychorismate synthase (ADCS), EC 2.6.1.85
   chorismate + L-glutamine -> 4-amino-4-deoxychorismate + L-glutamate  (cytosol)
   Genes: 1182678.3.2540_22.peg or 1182678.3.4339_21.peg

2. 4-aminobenzoate synthase (ADCL), EC 4.1.3.38
   4-amino-4-deoxychorismate -> 4-Aminobenzoate + proton + Pyruvate  (cytosol)
   Genes: 1182678.3.1618.peg

3. dihydropteroate synthase (DHPS), EC 2.5.1.15
   2-Amino-4-hydroxy-6-hydroxymethyl-7,8-dihydropteridine + 4-Aminobenzoate -> Dihydropteroate + Water  (cytosol)
   Genes: (A1UE_RS04025 or WP_000764724.1) or WP_000445231.1

4. dihydrofolate synthase (DHFS), EC 6.3.2.12
   ATP + Dihydropteroate + L-glutamate -> ADP + 7,8-Dihydrofolate + proton + hydrogenphosphate  (cytosol)
   Genes: 1182678.3.3147_11_19.peg

5. dihydrofolate reductase (DHFOR2), EC 1.5.1.3
   7,8-Dihydrofolate + Nicotinamide adenine dinucleotide phosphate <-> Folate + Nicotinamide adenine dinucleotide phosphate - reduced  (cytosol)
   Genes: A1UE_RS12455 or (WP_000624375.1 or A1UE_RS21270)

6. Dihydrofolate Reductase (DHFR), EC 1.5.1.3
   7,8-Dihydrofolate + proton + Nicotinamide adenine dinucleotide phosphate - reduced <-> Nicotinamide adenine dinucleotide phosphate + 5,6,7,8-Tetrahydrofolate  (cytosol)
   Genes: 1182678.3.419_12.peg

7. 5-Formyltetrahydrofolate:L-glutamate N-formiminotransferase (5MTHFGLUNFT)
   5-formyltetrahydrofolate(2-) + L-glutamate <-> proton + N-Formyl-L-glutamate + 5,6,7,8-Tetrahydrofolate  (cytosol)
   Genes: A1UE_RS03495 or WP_000004475.1

8. TetrahydrofolateL-glutamate gamma-ligase (ADP-forming) (FPGS_tm), EC 6.3.2.17
   ATP + L-glutamate + 5,6,7,8-Tetrahydrofolate -> ADP + proton + hydrogenphosphate + Tetrahydrofolyl-[Glu](2)  (cytosol)
   Genes: 1182678.3.3147_11_19.peg

9. Glutamate formiminotransferase (EC 2.1.2.5) @ Glutamate formyltransferase (GLUFORT)
   5-Formiminotetrahydrofolate + L-glutamate <-> N-Formimidoyl-L-glutamate + proton + 5,6,7,8-Tetrahydrofolate  (cytosol)
   Genes: WP_000004475.1 or A1UE_RS03495

10. Glycine Cleavage System (GLYCL), EC 2.1.2.10
   Glycine + Nicotinamide adenine dinucleotide + 5,6,7,8-Tetrahydrofolate -> Carbon dioxide + 5,10-Methylenetetrahydrofolate + Nicotinamide adenine dinucleotide - reduced + Ammonium  (cytosol)
   Genes: A1UE_RS07770 or WP_001028612.1

11. methylenetetrahydrofolate reductase NADPH2 (METFR), EC 1.5.1.20
   5-Methyltetrahydrofolate + Nicotinamide adenine dinucleotide phosphate <-> 2 proton + 5,10-Methylenetetrahydrofolate + Nicotinamide adenine dinucleotide phosphate - reduced  (cytosol)
   Genes: WP_000007523.1 or A1UE_RS00150

12. Methylenetetrahydrofolate Dehydrogenase (NADP) (MTHFD), EC 1.5.1.5
   5,10-Methylenetetrahydrofolate + Nicotinamide adenine dinucleotide phosphate <-> 5,10-Methenyltetrahydrofolate + Nicotinamide adenine dinucleotide phosphate - reduced  (cytosol)
   Genes: A1UE_RS18975 and A1UE_RS18975

13. aminomethyltransferase (FOMETR)
   5-formyltetrahydrofolate(2-) + proton <-> Water + 5,10-Methenyltetrahydrofolate  (cytosol)
   Genes: WP_001028612.1 or A1UE_RS07770

14. Methenyltetrahydrofolate Cyclohydrolase (MTHFC), EC 3.5.4.9
   Water + 5,10-Methenyltetrahydrofolate <-> 10-Formyltetrahydrofolate + proton  (cytosol)
   Genes: A1UE_RS18975 and A1UE_RS18975

15. Folylpolyglutamate Synthetase (10Fthf) (FPGS7), EC 6.3.2.17
   10-Formyltetrahydrofolate + ATP + 4 L-glutamate -> 10-formyltetrahydrofolate-[Glu](5) + ADP + 3 Water + proton + hydrogenphosphate  (cytosol)
   Genes: A1UE_RS08575 and A1UE_RS08575

16. formyltetrahydrofolate deformylase (FTHFD), EC 3.5.1.10
   10-Formyltetrahydrofolate + Water -> Formate + proton + 5,6,7,8-Tetrahydrofolate  (cytosol)
   Genes: WP_000555849.1 or A1UE_RS15000

17. rxn03005 (THFHL)
   N2-Formyl-N1-(5-phospho-D-ribosyl)glycinamide + 2 proton + 5,6,7,8-Tetrahydrofolate <-> N1-(5-Phospho-D-ribosyl)glycinamide + Water + 5,10-Methenyltetrahydrofolate  (cytosol)
   Genes: A1UE_RS07770 or WP_001028612.1

18. dihydropteroate synthase (FOLD3), EC 2.5.1.15
   2-Amino-4-hydroxy-6-hydroxymethyl-7,8-dihydropteridine diphosphate + 4-Aminobenzoate -> Dihydropteroate + Diphosphate  (cytosol)
   Genes: 1182678.3.4151.peg

19. alkaline phosphatase (Dihydroneopterin) (AKP1), EC 3.1.3.1
   7,8-dihydroneopterin 3-triphosphate(4-) + 3 Water -> Dihydroneopterin + 2 proton + 3 hydrogenphosphate  (cytosol)
   Genes: WP_000814403.1 or A1UE_RS19830

20. dihydroneopterin aldolase (DHNPA), EC 4.1.2.25
   Dihydroneopterin -> 2-Amino-4-hydroxy-6-hydroxymethyl-7,8-dihydropteridine + glycolaldehyde  (cytosol)
   Genes: 1182678.3.4020_7.peg

21. 2-amino-4-hydroxy-6-hydroxymethyldihydropteridine diphosphokinase (HPPK), EC 2.7.6.3
   2-Amino-4-hydroxy-6-hydroxymethyl-7,8-dihydropteridine + ATP -> 2-Amino-4-hydroxy-6-hydroxymethyl-7,8-dihydropteridine diphosphate + AMP + proton  (cytosol)
   Genes: 1182678.3.513.peg

22. Meso-diaminopimelate D-dehydrogenase (DAPMDH), EC 1.4.1.16
   meso-2,6-Diaminoheptanedioate + Water + Nicotinamide adenine dinucleotide phosphate <-> proton + L-2-Amino-6-oxopimelate + Nicotinamide adenine dinucleotide phosphate - reduced + Ammonium  (cytosol)
   Genes: 1182678.3.3804.peg

23. Dihydroneopterin triphosphate pyrophosphatase (DNTPPA), EC 3.6.1.-
   7,8-dihydroneopterin 3-triphosphate(4-) + Water -> Dihydroneopterin monophosphate + proton + Diphosphate  (cytosol)

24. Dihydroneopterin monophosphate dephosphorylase (DNMPPA), EC 3.6.1.-
   Dihydroneopterin monophosphate + Water -> Dihydroneopterin + hydrogenphosphate  (cytosol)

25. 5-Formethyltetrahydrofolate Cyclo-Ligase (FTHFCL), EC 6.3.3.2
   5-formyltetrahydrofolate(2-) + ATP -> ADP + 5,10-Methenyltetrahydrofolate + hydrogenphosphate  (cytosol)
   Genes: WP_000192748.1 or A1UE_RS05260

26. GTP 7, 8-8, 9-Dihydrolase (r0120), EC 3.5.4.16
   GTP + Water -> Formamidopyrimidine nucleoside triphosphate  (cytosol)
   Genes: A1UE_RS09385 or (WP_001065718.1 or A1UE_RS01495)

27. Formamidopyrimidine Nucleoside Triphosphate 7, 8-8, 9-Dihydrolase (r0775), EC 3.5.4.16
   Formamidopyrimidine nucleoside triphosphate + Water -> 2,5-Diaminopyrimidine nucleoside triphosphate + Formate + proton  (cytosol)
   Genes: A1UE_RS09385 or (WP_001065718.1 or A1UE_RS01495)

28. GTP 7, 8-8, 9-Dihydrolase (r0777), EC 3.5.4.16
   2,5-Diaminopyrimidine nucleoside triphosphate -> 2,5-Diamino-6-(5-triphosphoryl-3,4-trihydroxy-2-oxopentyl)- amino-4-oxopyrimidine  (cytosol)
   Genes: A1UE_RS09385 or (WP_001065718.1 or A1UE_RS01495)

29. 2-Amino-4-Hydroxy-6- (Erythro-1, 2, 3-Trihydroxypropyl) Dihydropteridine Triphosphate 7, 8-8, 9-Dihydrolase (r0708), EC 3.5.4.16
   7,8-dihydroneopterin 3-triphosphate(4-) + Water -> 2,5-Diamino-6-(5-triphosphoryl-3,4-trihydroxy-2-oxopentyl)- amino-4-oxopyrimidine  (cytosol)
   Genes: A1UE_RS09385 or (A1UE_RS01495 or WP_001065718.1)

Genes: A1UE_RS03495, WP_000004475.1, 1182678.3.1618.peg, 1182678.3.2540_22.peg, 1182678.3.4339_21.peg, WP_000814403.1, A1UE_RS19830, 1182678.3.3804.peg, A1UE_RS12455, WP_000624375.1, A1UE_RS21270, 1182678.3.419_12.peg, 1182678.3.3147_11_19.peg, 1182678.3.4020_7.peg, A1UE_RS04025, WP_000764724.1, WP_000445231.1, 1182678.3.4151.peg, WP_001028612.1, A1UE_RS07770, A1UE_RS08575, WP_000192748.1, A1UE_RS05260, WP_000555849.1, A1UE_RS15000, 1182678.3.513.peg, WP_000007523.1, A1UE_RS00150, A1UE_RS18975, A1UE_RS09385, WP_001065718.1, A1UE_RS01495